One subsystem of L_lactis_310 (DriesClose/Validation-PaRMMoSaHN), a genome-scale metabolic model of an organism or community that the file does not name: 5 reactions and 1 gene.

1. acetyl-CoA:putrescine N-acetyltransferase, EC 2.3.1.57
   Acetyl-CoA + Putrescine → H+ + CoA + N-Acetylputrescine  (cytosol)
   Genes: MAHDIM_09100

2. Spermidine acetyltransferase, EC 2.3.1.57
   Acetyl-CoA + Spermidine → H+ + CoA + N1-Acetylspermidine  (cytosol)
   Genes: MAHDIM_09100

3. Spermidine acetyltransferase (N8), EC 2.3.1.57
   Acetyl-CoA + Spermidine → H+ + CoA + N8-Acetylspermidine  (cytosol)
   Genes: MAHDIM_09100

4. diamine transaminase, EC 2.3.1.57
   Acetyl-CoA + Spermine → H+ + CoA + N1-Acetylspermine  (cytosol)
   Genes: MAHDIM_09100

5. Spermidine acetyltransferase (spermine), EC 2.3.1.57
   2 Acetyl-CoA + Spermine → 2 H+ + 2 CoA + N1,N12-Diacetylspermine  (cytosol)
   Genes: MAHDIM_09100

Subsystem: spermine and spermidine degradation I